1403336.3 (emmamglass/PATHGENN): Valine, leucine and isoleucine degradation
Organism: Porphyromonas gingivalis AJW4
11 reactions and 7 genes.
The model file names no subsystems; reactions are grouped by the subsystem or pathway that their identifiers have in BiGG, VMH, KEGG or MetaCyc, so a group may be only a fragment of its pathway.
Identifiers like pgi:PG_1656 are KEGG genes, often of other species, which seem to stand in for this genome's matching genes.

1. (R)-Methylmalonyl-Coa Coa-Carbonylmutase (rxn20202_c), EC 5.4.99.2
   L-methylmalonyl-CoA <=> Succinyl-CoA  (cytosol)
   Genes: pgi:PG_1656 or pgn:PGN_0456

2. Isovaleryl-Coa Dehydrogenase (rxn27956_c), EC 1.3.8.4, 1.3.99.10, 1.3.99.3
   Isovaleryl-CoA + FAD <=> Dimethylacryloyl-CoA + FADH2  (cytosol)
   Genes: lbj:LBJ_1648

3. Propionyl-Coa Carboxylase (rxn20619_c), EC 6.4.1.3
   ATP + Propionyl-CoA + H2CO3 => D-methylmalonyl-CoA + ADP + Phosphate + H+  (cytosol)
   Genes: fsi:Flexsi_0532

4. Methylmalonyl-Coa Epimerase (rxn01996_c), EC 5.1.99.1
   L-methylmalonyl-CoA <=> D-methylmalonyl-CoA  (cytosol)
   Genes: pgi:PG_1613

5. Valine Transaminase (rxn38055_c), EC 2.6.1.42, 2.6.1.6
   L-Valine + 2-Oxoglutarate <=> L-Glutamate + 3-Methyl-2-oxobutanoate  (cytosol)
   Genes: pgn:PGN_1080

6. Isoleucine Transaminase (rxn38053_c), EC 2.6.1.42
   L-Isoleucine + 2-Oxoglutarate <=> L-Glutamate + 3MOP  (cytosol)
   Genes: pgn:PGN_1080

7. BRANCHED-CHAINAMINOTRANSFERLEU-RXN (rxn38054_c), EC 2.6.1.42, 2.6.1.6, 2.6.1.67
   L-Leucine + 2-Oxoglutarate <=> L-Glutamate + 4MOP  (cytosol)
   Genes: pgn:PGN_1080

8. 3-methyl-2-oxobutanoate dehydrogenase, 4-Methyl-2-oxopentanoate transforming (rxn35554_c), EC 1.2.4.4
   TPP + 4MOP + H+ <=> 3-Methyl-1-hydroxybutyl-TPP + CO2  (cytosol)
   Genes: sta:STHERM_c19760

9. 3-methyl-2-oxobutanoate dehydrogenase, 3-Methyl-2-oxopentanoate transforming (rxn35553_c), EC 1.2.4.4
   3MOP + TPP + H+ <=> 2-Methyl-1-hydroxybutyl-TPP + CO2  (cytosol)
   Genes: sta:STHERM_c19760

10. 3-methyl-2-oxobutanoate dehydrogenase (rxn35549_c), EC 1.2.4.4
   TPP + H+ + 3-Methyl-2-oxobutanoate <=> CO2 + 2-Methyl-1-hydroxypropyl-TPP  (cytosol)
   Genes: sta:STHERM_c19760

11. 3-methyl-2-oxobutanoate dehydrogenase, 2-Methyl-1-hydroxypropyl-ThPP transforming (rxn35551_c), EC 1.2.4.4
   2-Methyl-1-hydroxypropyl-TPP + Lipoamide <=> TPP + S-(2-Methylpropionyl)-dihydrolipoamide  (cytosol)
   Genes: sta:STHERM_c19760